One subsystem of 224308.43 (emmamglass/ProbioticsAndWomensHealth), a genome-scale metabolic model of Bacillus subtilis subsp. subtilis str. 168: 14 reactions and 27 genes.
The model file names no subsystems; reactions are grouped by the subsystem or pathway that their identifiers have in BiGG, VMH, KEGG or MetaCyc, so a group may be only a fragment of its pathway.
The model names genes by KEGG entries, such as bsu:BSU38630. These are probably homologs, not this organism's own genes.

reaction | equation | compartment | EC | gene rule | PMID
CAT | 2 H2O2 => 2 H2O + O2 | cytosol | 1.11.1.21, 1.11.1.6 | bsu:BSU38630 or rsa:RSal33209_0845 or bsu:BSU08820 or bsu:BSU39050 | -
(2S)-ethylmalonyl-CoA epimerase | Ethylmalonyl-CoA <=> (2R)-ethylmalonyl-CoA | cytosol | 5.1.99.1 | bsu:BSU23930 | -
Formyltetrahydrofolate Hydrolase | H2O + 10-Formyltetrahydrofolate <=> Formate + H+ + Tetrahydrofolate | cytosol | 3.5.1.10 | bsu:BSU13110 | -
Nad+ Oxidoreductase | NAD + Formate => NADH + CO2 | cytosol | 1.17.1.9, 1.2.1.2 | bsu:BSU12160 or bsut:BSUB_02904 | -
Aminomethyltransferase | NAD + Glycine + Tetrahydrofolate <=> NADH + CO2 + NH3 + 5-10-Methylenetetrahydrofolate | cytosol | 1.4.4.2, 1.8.1.4, 2.1.2.10 | bsu:BSU32800 or bsu:BSU24060 or bsu:BSU24560 or dsl:Dacsa_3563 or bsu:BSU24550 or bsu:BSU14610 or bsu:BSU24570 or bsu:BSU08090 | -
Oxalate Decarboxylase | Oxalate + H+ => CO2 + Formate | cytosol | 4.1.1.2 | bsut:BSUB_02008 or bsu:BSU33240 | -
tartrate dehydrogenase | Tartrate + NAD <=> Oxaloglycolate + NADH + H+ | cytosol | 1.1.1.93 | bsut:BSUB_00452 | -
meso-Tartaric acid:NAD+ oxidoreductase | meso-Tartrate + NAD <=> NADH + H+ + Oxaloglycolate | cytosol | 1.1.1.93 | bsut:BSUB_00452 | -
2-Keto-4-Hydroxyglutaric Aldolase | 4-Hydroxy-2-oxoglutarate <=> Pyruvate + Glyoxalate | cytosol | 4.1.3.16, 4.1.3.42 | bsu:BSU22100 | -
Glyoxylate Reductase (Nadp+) | Glycolate + NADP <=> Glyoxalate + NADPH + H+ | cytosol | 1.1.1.26, 1.1.1.79 | bsut:BSUB_03697 | -
Phosphoglycolate Phosphatase, Glyoxysomal | 2-Phosphoglycolate + H2O => Phosphate + Glycolate | cytosol | 3.1.3.18 | oih:OB1713 | -
(S)-2-Hydroxy-Acid Oxidase | O2 + Glycolate => H2O2 + Glyoxalate | cytosol | 1.1.3.15 | bsu:BSU28680 or bsu:BSU28690 or pft:JBW_01828 | -
(3R)-3-Hydroxybutanoyl-CoA hydro-lyase | (R)-3-Hydroxybutanoyl-CoA <=> H2O + Crotonyl-CoA | cytosol | 4.2.1.55 | ggh:GHH_c22030 | -
Hydroxypyruvate Aldose-Ketose-Isomerase | Hydroxypyruvate <=> Tartronate semialdehyde | cytosol | 5.3.1.22 | nga:Ngar_c07090 | -

Subsystem: Glyoxylate and dicarboxylate metabolism